# Biosynthesis of cofactors - Chryseobacterium nepalense
KEGG pathway cnp01240
Organism: Chryseobacterium nepalense (Prokaryotes > Bacteria > Bacteroidota > Chryseobacterium)
Projected from a reference pathway through KEGG orthologs, so not all of it need apply to this organism.
Class: Pathway map

Heme biosynthesis, plants and bacteria, glutamate => heme (module M00121, complete in this genome):
(1) L-Glutamate => L-Glutamyl-tRNA(Glu). tRNA(Glu) + L-Glutamate + ATP <=> L-Glutamyl-tRNA(Glu) + Diphosphate + AMP (R05578, EC 6.1.1.17, 6.1.1.24). Catalysed by glutamyl-tRNA synthetase: gltX (M0D58_09330).
(2) L-Glutamyl-tRNA(Glu) => (S)-4-Amino-5-oxopentanoate. L-Glutamyl-tRNA(Glu) + NADPH + H+ <=> (S)-4-Amino-5-oxopentanoate + tRNA(Glu) + NADP+ (R04109, EC 1.2.1.70). Catalysed by glutamyl-tRNA reductase: hemA (M0D58_12100).
(3) (S)-4-Amino-5-oxopentanoate => 5-Aminolevulinate. 5-Aminolevulinate <=> (S)-4-Amino-5-oxopentanoate (R02272, EC 5.4.3.8). Catalysed by glutamate-1-semialdehyde 2,1-aminomutase: hemL (M0D58_16040).
(4) 5-Aminolevulinate => Porphobilinogen. 2 5-Aminolevulinate <=> Porphobilinogen + 2 H2O (R00036, EC 4.2.1.24). Catalysed by porphobilinogen synthase: hemB (M0D58_15625).
(5) Porphobilinogen => Hydroxymethylbilane. 4 Porphobilinogen + H2O <=> Hydroxymethylbilane + 4 Ammonia (R00084, EC 2.5.1.61). Catalysed by hydroxymethylbilane synthase: hemC (M0D58_12095).
(6) Hydroxymethylbilane => Uroporphyrinogen III. Hydroxymethylbilane <=> Uroporphyrinogen III + H2O (R03165, EC 4.2.1.75). Catalysed by uroporphyrinogen-III synthase: M0D58_12090, M0D58_12335.
(7) Uroporphyrinogen III => Coproporphyrinogen III. Uroporphyrinogen III <=> Coproporphyrinogen III + 4 CO2 (R03197, EC 4.1.1.37). Catalysed by uroporphyrinogen decarboxylase: hemE (M0D58_12085).
(8) Coproporphyrinogen III => Protoporphyrinogen IX. Coproporphyrinogen III + 2 S-Adenosyl-L-methionine <=> Protoporphyrinogen IX + 2 CO2 + 2 L-Methionine + 2 5'-Deoxyadenosine (R06895, EC 1.3.98.3). Catalysed by oxygen-independent coproporphyrinogen III oxidase: hemN (M0D58_00275).
(9) Protoporphyrinogen IX => Protoporphyrin. Protoporphyrinogen IX + 3 Acceptor <=> Protoporphyrin + 3 Reduced acceptor (R12605, EC 1.3.99.-). Catalysed by protoporphyrinogen IX oxidase: M0D58_04715.
(10) Protoporphyrin => Heme. Protoporphyrin + Fe2+ <=> Heme + 2 H+ (R00310, EC 4.98.1.1). Catalysed by protoporphyrin/coproporphyrin ferrochelatase: hemH (M0D58_14785).

Pyrimidine ribonucleotide biosynthesis, UMP => UDP/UTP,CDP/CTP (module M00052, complete in this genome):
(1) UMP <=> UDP. ATP + UMP <=> ADP + UDP (R00158, EC 2.7.4.22). Catalysed by uridylate kinase: pyrH (M0D58_02560).
(2) UDP <=> UTP. ATP + UDP <=> ADP + UTP (R00156, EC 2.7.4.6). Catalysed by nucleoside-diphosphate kinase: M0D58_02250.
(3) UTP => CTP. ATP + UTP + Ammonia <=> ADP + Orthophosphate + CTP (R00571, EC 6.3.4.2). Catalysed by CTP synthase: M0D58_08415. Alternatively: ATP + UTP + L-Glutamine + H2O <=> ADP + Orthophosphate + CTP + L-Glutamate (R00573, EC 6.3.4.2). Catalysed by CTP synthase: M0D58_08415.
(4) CTP <=> CDP. ATP + CDP <=> ADP + CTP (R00570, EC 2.7.4.6). Catalysed by nucleoside-diphosphate kinase: M0D58_02250.

NAD biosynthesis, aspartate => quinolinate => NAD (module M00115, complete in this genome):
(1) L-Aspartate => Iminoaspartate. L-Aspartate + Oxygen <=> Iminoaspartate + Hydrogen peroxide (R00481, EC 1.4.3.16). Catalysed by L-aspartate oxidase: nadB (M0D58_12520).
(2) Iminoaspartate => Quinolinate. Quinolinate + 2 H2O + Orthophosphate <=> Iminoaspartate + Glycerone phosphate (R04292, EC 2.5.1.72). Catalysed by quinolinate synthase: nadA (M0D58_07990).
(3) Quinolinate => Nicotinate D-ribonucleotide. Nicotinate D-ribonucleotide + Diphosphate + CO2 <=> Quinolinate + 5-Phospho-alpha-D-ribose 1-diphosphate (R03348, EC 2.4.2.19). Catalysed by nicotinate-nucleotide pyrophosphorylase (carboxylating): nadC (M0D58_12515).
(4) Nicotinate D-ribonucleotide => Deamino-NAD+. ATP + Nicotinate D-ribonucleotide <=> Diphosphate + Deamino-NAD+ (R03005, EC 2.7.7.18). Catalysed by nicotinate-nucleotide adenylyltransferase: nadD (M0D58_13425).
(5) Deamino-NAD+ => NAD+. ATP + Deamino-NAD+ + Ammonia <=> AMP + Diphosphate + NAD+ (R00189, EC 6.3.1.5). Catalysed by NAD+ synthase: nadE (M0D58_15915).

Coenzyme A biosynthesis, pantothenate => CoA (module M00120, complete in this genome):
(1) Pantothenate => D-4'-Phosphopantothenate. ATP + Pantothenate <=> ADP + D-4'-Phosphopantothenate (R03018, EC 2.7.1.33). Catalysed by type III pantothenate kinase: M0D58_12165.
(2) D-4'-Phosphopantothenate => (R)-4'-Phosphopantothenoyl-L-cysteine. CTP + D-4'-Phosphopantothenate + L-Cysteine <=> CMP + Diphosphate + (R)-4'-Phosphopantothenoyl-L-cysteine (R04231, EC 6.3.2.5). Catalysed by phosphopantothenoylcysteine decarboxylase / phosphopantothenate---cysteine ligase: coaBC (M0D58_12055).
(3) (R)-4'-Phosphopantothenoyl-L-cysteine => Pantetheine 4'-phosphate. (R)-4'-Phosphopantothenoyl-L-cysteine <=> Pantetheine 4'-phosphate + CO2 (R03269, EC 4.1.1.36). Catalysed by phosphopantothenoylcysteine decarboxylase / phosphopantothenate---cysteine ligase: coaBC.
(4) Pantetheine 4'-phosphate => Dephospho-CoA. ATP + Pantetheine 4'-phosphate <=> Diphosphate + Dephospho-CoA (R03035, EC 2.7.7.3). Catalysed by pantetheine-phosphate adenylyltransferase: coaD (M0D58_14315).
(5) Dephospho-CoA => CoA. ATP + Dephospho-CoA <=> ADP + CoA (R00130, EC 2.7.1.24). Catalysed by dephospho-CoA kinase: coaE (M0D58_08925).

Biotin biosynthesis, pimeloyl-ACP/CoA => biotin (module M00123, complete in this genome):
(1) Pimeloyl-[acyl-carrier protein] => 8-Amino-7-oxononanoate. Pimeloyl-[acyl-carrier protein] + L-Alanine <=> 8-Amino-7-oxononanoate + Acyl-carrier protein + CO2 (R10124, EC 2.3.1.47). Catalysed by 8-amino-7-oxononanoate synthase: M0D58_02915.
(2) New starting compound: Pimeloyl-CoA => 8-Amino-7-oxononanoate. Pimeloyl-CoA + L-Alanine <=> 8-Amino-7-oxononanoate + CoA + CO2 (R03210, EC 2.3.1.47). Catalysed by 8-amino-7-oxononanoate synthase: M0D58_02915.
(3) 8-Amino-7-oxononanoate => 7,8-Diaminononanoate. S-Adenosyl-L-methionine + 8-Amino-7-oxononanoate <=> S-Adenosyl-4-methylthio-2-oxobutanoate + 7,8-Diaminononanoate (R03231, EC 2.6.1.62). Catalysed by adenosylmethionine---8-amino-7-oxononanoate aminotransferase: bioA (M0D58_02930).
(4) 7,8-Diaminononanoate => Dethiobiotin. ATP + 7,8-Diaminononanoate + CO2 <=> ADP + Orthophosphate + Dethiobiotin (R03182, EC 6.3.3.3). Catalysed by dethiobiotin synthetase: bioD (M0D58_02920).
(5) Dethiobiotin => Biotin. Dethiobiotin + Sulfur donor + 2 S-Adenosyl-L-methionine + 2 e- + 2 H+ <=> Biotin + 2 L-Methionine + 2 5'-Deoxyadenosine (R01078, EC 2.8.1.6). Catalysed by biotin synthase: bioB (M0D58_02925).

Adenine ribonucleotide biosynthesis, IMP => ADP,ATP (module M00049, complete in this genome):
(1) IMP => N6-(1,2-Dicarboxyethyl)-AMP. GTP + IMP + L-Aspartate <=> GDP + Orthophosphate + N6-(1,2-Dicarboxyethyl)-AMP (R01135, EC 6.3.4.4). Catalysed by adenylosuccinate synthase: M0D58_06445.
(2) N6-(1,2-Dicarboxyethyl)-AMP => AMP. N6-(1,2-Dicarboxyethyl)-AMP <=> Fumarate + AMP (R01083, EC 4.3.2.2). Catalysed by adenylosuccinate lyase: purB (M0D58_04905).
(3) AMP => ADP. ATP + AMP <=> 2 ADP (R00127, EC 2.7.4.3). Catalysed by adenylate kinase: M0D58_06470.
(4) ADP => ATP. ATP + NDP <=> ADP + Nucleoside triphosphate (R00331, EC 2.7.4.6). Catalysed by nucleoside-diphosphate kinase: M0D58_02250.

Lipoic acid biosynthesis, plants and bacteria, octanoyl-ACP => dihydrolipoyl-E2/H (module M00881, complete in this genome):
(1) Octanoyl-[acp] => [Lipoyl-carrier protein E2]-N6-octanoyl-L-lysine. Octanoyl-[acp] + Lipoyl-carrier protein E2 <=> [Lipoyl-carrier protein E2]-N6-octanoyl-L-lysine + Acyl-carrier protein (R12427, EC 2.3.1.181). Catalysed by lipoyl(octanoyl) transferase: lipB (M0D58_17800).
(2) [Lipoyl-carrier protein E2]-N6-octanoyl-L-lysine => Enzyme N6-(dihydrolipoyl)lysine. [Lipoyl-carrier protein E2]-N6-octanoyl-L-lysine + [Fe-S] cluster scaffold protein carrying a [4Fe-4S]2+ cluster + 2 S-Adenosyl-L-methionine + 2 Reduced [2Fe-2S] ferredoxin + 8 H+ <=> Enzyme N6-(dihydrolipoyl)lysine + [Fe-S] cluster scaffold protein + 2 Hydrogen sulfide + 4 Fe2+ + 2 L-Methionine + 2 5'-Deoxyadenosine + 2 Oxidized [2Fe-2S] ferredoxin (R12423, EC 2.8.1.8). Catalysed by lipoyl synthase: lipA (M0D58_06260).
(3) From the substrate of step 1: Octanoyl-[acp] => [Glycine cleavage system H]-N6-octanoyl-L-lysine. Octanoyl-[acp] + Glycine cleavage system H <=> [Glycine cleavage system H]-N6-octanoyl-L-lysine + Acyl-carrier protein (R12428, EC 2.3.1.181). Catalysed by lipoyl(octanoyl) transferase: lipB.
(4) [Glycine cleavage system H]-N6-octanoyl-L-lysine => Dihydrolipoylprotein. [Glycine cleavage system H]-N6-octanoyl-L-lysine + [Fe-S] cluster scaffold protein carrying a [4Fe-4S]2+ cluster + 2 S-Adenosyl-L-methionine + 2 Reduced [2Fe-2S] ferredoxin + 8 H+ <=> Dihydrolipoylprotein + [Fe-S] cluster scaffold protein + 2 Hydrogen sulfide + 4 Fe2+ + 2 L-Methionine + 2 5'-Deoxyadenosine + 2 Oxidized [2Fe-2S] ferredoxin (R12424, EC 2.8.1.8). Catalysed by lipoyl synthase: lipA.

Riboflavin biosynthesis, plants and bacteria, GTP => riboflavin/FMN/FAD (module M00125, partly present):
(1) GTP => 2,5-Diamino-6-(5-phospho-D-ribosylamino)pyrimidin-4(3H)-one. GTP + 4 H2O <=> Formate + 2,5-Diamino-6-(5-phospho-D-ribosylamino)pyrimidin-4(3H)-one + 2 Orthophosphate (R00425, EC 3.5.4.25). Catalysed by GTP cyclohydrolase II: ribA (M0D58_04265), ribA (M0D58_13675); 3,4-dihydroxy 2-butanone 4-phosphate synthase / GTP cyclohydrolase II: ribB (M0D58_14820).
(2) 2,5-Diamino-6-(5-phospho-D-ribosylamino)pyrimidin-4(3H)-one => 5-Amino-6-(5'-phosphoribosylamino)uracil. 2,5-Diamino-6-(5-phospho-D-ribosylamino)pyrimidin-4(3H)-one + H2O <=> 5-Amino-6-(5'-phosphoribosylamino)uracil + Ammonia (R03459, EC 3.5.4.26). Catalysed by diaminohydroxyphosphoribosylaminopyrimidine deaminase / 5-amino-6-(5-phosphoribosylamino)uracil reductase: ribD (M0D58_14540).
(3) 5-Amino-6-(5'-phosphoribosylamino)uracil => 5-Amino-6-(5'-phospho-D-ribitylamino)uracil. 5-Amino-6-(5'-phospho-D-ribitylamino)uracil + NADP+ <=> 5-Amino-6-(5'-phosphoribosylamino)uracil + NADPH + H+ (R03458, EC 1.1.1.193). Catalysed by diaminohydroxyphosphoribosylaminopyrimidine deaminase / 5-amino-6-(5-phosphoribosylamino)uracil reductase: ribD.
(4) 5-Amino-6-(5'-phospho-D-ribitylamino)uracil => 5-Amino-6-(1-D-ribitylamino)uracil. Reaction R07280. No gene is listed for this step.
(5) New starting compound: D-Ribulose 5-phosphate => L-3,4-Dihydroxybutan-2-one 4-phosphate. D-Ribulose 5-phosphate <=> L-3,4-Dihydroxybutan-2-one 4-phosphate + Formate (R07281, EC 4.1.99.12). Catalysed by 3,4-dihydroxy 2-butanone 4-phosphate synthase / GTP cyclohydrolase II: ribB.
(6) 5-Amino-6-(1-D-ribitylamino)uracil + L-3,4-Dihydroxybutan-2-one 4-phosphate => 6,7-Dimethyl-8-(D-ribityl)lumazine. 5-Amino-6-(1-D-ribitylamino)uracil + L-3,4-Dihydroxybutan-2-one 4-phosphate <=> 6,7-Dimethyl-8-(D-ribityl)lumazine + 2 H2O + Orthophosphate (R04457, EC 2.5.1.78). Catalysed by 6,7-dimethyl-8-ribityllumazine synthase: ribH (M0D58_10465).
(7) 6,7-Dimethyl-8-(D-ribityl)lumazine => Riboflavin. 2 6,7-Dimethyl-8-(D-ribityl)lumazine <=> Riboflavin + 5-Amino-6-(1-D-ribitylamino)uracil (R00066, EC 2.5.1.9). Catalysed by riboflavin synthase: M0D58_09245.
(8) Riboflavin => FMN. ATP + Riboflavin <=> ADP + FMN (R00549, EC 2.7.1.26). Catalysed by riboflavin kinase / FMN adenylyltransferase: M0D58_03275.
(9) FMN => FAD. ATP + FMN <=> Diphosphate + FAD (R00161, EC 2.7.7.2). Catalysed by riboflavin kinase / FMN adenylyltransferase: M0D58_03275.

Pimeloyl-ACP biosynthesis, BioC-BioH pathway, malonyl-ACP => pimeloyl-ACP (module M00572, partly present):
(1) Malonyl-[acyl-carrier protein] => Malonyl-[acp] methyl ester. Reaction R09543. No gene is listed for this step.
(2) Malonyl-[acp] methyl ester => 3-Ketoglutaryl-[acp] methyl ester. Malonyl-[acp] methyl ester + Malonyl-[acyl-carrier protein] <=> 3-Ketoglutaryl-[acp] methyl ester + CO2 + Acyl-carrier protein (R10115, EC 2.3.1.179, 2.3.1.41). Catalysed by 3-oxoacyl-[acyl-carrier-protein] synthase I: M0D58_09815; 3-oxoacyl-[acyl-carrier-protein] synthase II: fabF (M0D58_08865), M0D58_09740, fabF (M0D58_12265).
(3) 3-Ketoglutaryl-[acp] methyl ester => 3-Hydroxyglutaryl-[acp] methyl ester. 3-Ketoglutaryl-[acp] methyl ester + NADPH + H+ <=> 3-Hydroxyglutaryl-[acp] methyl ester + NADP+ (R10116, EC 1.1.1.100). Catalysed by 3-oxoacyl-[acyl-carrier protein] reductase: fabG (M0D58_09820), fabG (M0D58_11130).
(4) 3-Hydroxyglutaryl-[acp] methyl ester => Enoylglutaryl-[acp] methyl ester. 3-Hydroxyglutaryl-[acp] methyl ester <=> Enoylglutaryl-[acp] methyl ester + H2O (R10117, EC 4.2.1.59). Catalysed by 3-hydroxyacyl-[acyl-carrier-protein] dehydratase: M0D58_09770.
(5) Enoylglutaryl-[acp] methyl ester => Glutaryl-[acp] methyl ester. Enoylglutaryl-[acp] methyl ester + NADPH + H+ <=> Glutaryl-[acp] methyl ester + NADP+ (R10118, EC 1.3.1.10). Catalysed by enoyl-[acyl-carrier protein] reductase I: M0D58_02010.
(6) Glutaryl-[acp] methyl ester => 3-Ketopimeloyl-[acp] methyl ester. Glutaryl-[acp] methyl ester + Malonyl-[acyl-carrier protein] <=> 3-Ketopimeloyl-[acp] methyl ester + CO2 + Acyl-carrier protein (R10119, EC 2.3.1.179, 2.3.1.41). Catalysed by 3-oxoacyl-[acyl-carrier-protein] synthase I: M0D58_09815; 3-oxoacyl-[acyl-carrier-protein] synthase II: fabF, M0D58_09740.
(7) 3-Ketopimeloyl-[acp] methyl ester => 3-Hydroxypimeloyl-[acp] methyl ester. 3-Ketopimeloyl-[acp] methyl ester + NADPH + H+ <=> 3-Hydroxypimeloyl-[acp] methyl ester + NADP+ (R10120, EC 1.1.1.100). Catalysed by 3-oxoacyl-[acyl-carrier protein] reductase: fabG.
(8) 3-Hydroxypimeloyl-[acp] methyl ester => Enoylpimeloyl-[acp] methyl ester. 3-Hydroxypimeloyl-[acp] methyl ester <=> Enoylpimeloyl-[acp] methyl ester + H2O (R10121, EC 4.2.1.59). Catalysed by 3-hydroxyacyl-[acyl-carrier-protein] dehydratase: M0D58_09770.
(9) Enoylpimeloyl-[acp] methyl ester => Pimeloyl-[acyl-carrier protein] methyl ester. Enoylpimeloyl-[acp] methyl ester + NADPH + H+ <=> Pimeloyl-[acyl-carrier protein] methyl ester + NADP+ (R10122, EC 1.3.1.10). Catalysed by enoyl-[acyl-carrier protein] reductase I: M0D58_02010.
(10) Pimeloyl-[acyl-carrier protein] methyl ester => Pimeloyl-[acyl-carrier protein]. Reaction R09725. No gene is listed for this step.

Tetrahydrofolate biosynthesis, mediated by ribA and trpF, GTP => THF (module M00840, partly present):
(1) GTP => 2,5-Diamino-6-(5-phospho-D-ribosylamino)pyrimidin-4(3H)-one. Reaction R00425 (ribA, ribB), as in step 1 of module M00125.
(2) 2,5-Diamino-6-(5-phospho-D-ribosylamino)pyrimidin-4(3H)-one => Dihydroneopterin phosphate. Reaction R11072. No gene is listed for this step.
(3) Dihydroneopterin phosphate => 7,8-Dihydroneopterin. Reaction R04621. No gene is listed for this step.
(4) 7,8-Dihydroneopterin => 6-(Hydroxymethyl)-7,8-dihydropterin. 7,8-Dihydroneopterin <=> Glycolaldehyde + 6-(Hydroxymethyl)-7,8-dihydropterin (R03504, EC 4.1.2.25). Catalysed by 7,8-dihydroneopterin aldolase/epimerase/oxygenase: folB (M0D58_08000).
(5) 6-(Hydroxymethyl)-7,8-dihydropterin => 6-Hydroxymethyl-7,8-dihydropterin diphosphate. ATP + 6-(Hydroxymethyl)-7,8-dihydropterin <=> AMP + 6-Hydroxymethyl-7,8-dihydropterin diphosphate (R03503, EC 2.7.6.3). Catalysed by 2-amino-4-hydroxy-6-hydroxymethyldihydropteridine diphosphokinase: folK (M0D58_14845).
(6) From the product of step 4: 6-(Hydroxymethyl)-7,8-dihydropterin => Dihydropteroate. 6-(Hydroxymethyl)-7,8-dihydropterin + 4-Aminobenzoate <=> Dihydropteroate + H2O (R03066, EC 2.5.1.15). Catalysed by dihydropteroate synthase: folP (M0D58_17290).
(7) From the product of step 5: 6-Hydroxymethyl-7,8-dihydropterin diphosphate => Dihydropteroate. 6-Hydroxymethyl-7,8-dihydropterin diphosphate + 4-Aminobenzoate <=> Diphosphate + Dihydropteroate (R03067, EC 2.5.1.15). Catalysed by dihydropteroate synthase: folP.
(8) Dihydropteroate => Dihydrofolate. ATP + Dihydropteroate + L-Glutamate <=> ADP + Orthophosphate + Dihydrofolate (R02237, EC 6.3.2.12, 6.3.2.17). Catalysed by dihydrofolate synthase / folylpolyglutamate synthase: M0D58_10970.
(9) Dihydrofolate <=> Tetrahydrofolate. Tetrahydrofolate + NAD+ <=> Dihydrofolate + NADH + H+ (R00936, EC 1.5.1.3). Catalysed by dihydrofolate reductase: M0D58_14295. Alternatively: Tetrahydrofolate + NADP+ <=> Dihydrofolate + NADPH + H+ (R00939, EC 1.5.1.3). Catalysed by dihydrofolate reductase: M0D58_14295.

Thiamine biosynthesis, prokaryotes, AIR (+ DXP/tyrosine) => TMP/TPP (module M00127, partly present):
(1) Sulfur-carrier protein => Adenylyl-[sulfur-carrier protein]. Reaction R07459. No gene is listed for this step.
(2) Adenylyl-[sulfur-carrier protein] => Thiocarboxy-[sulfur-carrier protein]. Reaction R07461. No gene is listed for this step.
(3) New starting compound: L-Tyrosine => Iminoglycine. L-Tyrosine + S-Adenosyl-L-methionine + Reduced acceptor <=> Iminoglycine + 4-Cresol + 5'-Deoxyadenosine + L-Methionine + Acceptor (R10246, EC 4.1.99.19). Catalysed by 2-iminoacetate synthase: thiH (M0D58_10010).
(4) 1-Deoxy-D-xylulose 5-phosphate + Iminoglycine + Thiocarboxy-[sulfur-carrier protein] => 2-[(2R,5Z)-2-Carboxy-4-methylthiazol-5(2H)-ylidene]ethyl phosphate. 1-Deoxy-D-xylulose 5-phosphate + Iminoglycine + Thiocarboxy-[sulfur-carrier protein] <=> 2-[(2R,5Z)-2-Carboxy-4-methylthiazol-5(2H)-ylidene]ethyl phosphate + Sulfur-carrier protein + 2 H2O (R10247, EC 2.8.1.10). Catalysed by thiazole synthase: M0D58_10015.
(5) 2-[(2R,5Z)-2-Carboxy-4-methylthiazol-5(2H)-ylidene]ethyl phosphate => 2-(2-Carboxy-4-methylthiazol-5-yl)ethyl phosphate. Reaction R09977. No gene is listed for this step.
(6) New starting compound: Aminoimidazole ribotide => 4-Amino-2-methyl-5-(phosphooxymethyl)pyrimidine. Aminoimidazole ribotide + S-Adenosyl-L-methionine <=> 4-Amino-2-methyl-5-(phosphooxymethyl)pyrimidine + 5'-Deoxyadenosine + L-Methionine + Formate + CO (R03472, EC 4.1.99.17). Catalysed by phosphomethylpyrimidine synthase: thiC (M0D58_10035).
(7) 4-Amino-2-methyl-5-(phosphooxymethyl)pyrimidine => 4-Amino-5-hydroxymethyl-2-methylpyrimidine diphosphate. ATP + 4-Amino-2-methyl-5-(phosphooxymethyl)pyrimidine <=> ADP + 4-Amino-5-hydroxymethyl-2-methylpyrimidine diphosphate (R04509, EC 2.7.4.7). Catalysed by hydroxymethylpyrimidine/phosphomethylpyrimidine kinase: M0D58_10025.
(8) 4-Amino-5-hydroxymethyl-2-methylpyrimidine diphosphate + 2-(2-Carboxy-4-methylthiazol-5-yl)ethyl phosphate => Thiamin monophosphate. 4-Amino-5-hydroxymethyl-2-methylpyrimidine diphosphate + 2-(2-Carboxy-4-methylthiazol-5-yl)ethyl phosphate <=> Thiamin monophosphate + Diphosphate + CO2 (R10712, EC 2.5.1.3). Catalysed by thiamine-phosphate pyrophosphorylase: thiE (M0D58_10020), M0D58_10030.
(9) Thiamin monophosphate => Thiamin diphosphate. ATP + Thiamin monophosphate <=> ADP + Thiamin diphosphate (R00617, EC 2.7.4.16). Catalysed by thiamine-monophosphate kinase: thiL (M0D58_10775).

Menaquinone biosynthesis, chorismate (+ polyprenyl-PP) => menaquinol (module M00116, partly present):
(1) Chorismate <=> Isochorismate. Reaction R01717. No gene is listed for this step.
(2) Isochorismate => 2-Succinyl-5-enolpyruvyl-6-hydroxy-3-cyclohexene-1-carboxylate. Isochorismate + 2-Oxoglutarate <=> 2-Succinyl-5-enolpyruvyl-6-hydroxy-3-cyclohexene-1-carboxylate + CO2 (R08165, EC 2.2.1.9). Catalysed by 2-succinyl-5-enolpyruvyl-6-hydroxy-3-cyclohexene-1-carboxylate synthase: menD (M0D58_11810).
(3) 2-Succinyl-5-enolpyruvyl-6-hydroxy-3-cyclohexene-1-carboxylate => (1R,6R)-6-Hydroxy-2-succinylcyclohexa-2,4-diene-1-carboxylate. Reaction R08166. No gene is listed for this step.
(4) (1R,6R)-6-Hydroxy-2-succinylcyclohexa-2,4-diene-1-carboxylate => 2-Succinylbenzoate. Reaction R04031. No gene is listed for this step.
(5) 2-Succinylbenzoate => 2-Succinylbenzoyl-CoA. ATP + 2-Succinylbenzoate + CoA <=> AMP + Diphosphate + 2-Succinylbenzoyl-CoA (R04030, EC 6.2.1.26). Catalysed by o-succinylbenzoate---CoA ligase: M0D58_08320.
(6) 2-Succinylbenzoyl-CoA => 1,4-Dihydroxy-2-naphthoyl-CoA. 2-Succinylbenzoyl-CoA <=> 1,4-Dihydroxy-2-naphthoyl-CoA + H2O (R07263, EC 4.1.3.36). Catalysed by naphthoate synthase: M0D58_03375.
(7) 1,4-Dihydroxy-2-naphthoyl-CoA => 1,4-Dihydroxy-2-naphthoate. 1,4-Dihydroxy-2-naphthoyl-CoA + H2O <=> 1,4-Dihydroxy-2-naphthoate + CoA (R07262, EC 3.1.2.28). Catalysed by 1,4-dihydroxy-2-naphthoyl-CoA hydrolase: M0D58_16360.
(8) 1,4-Dihydroxy-2-naphthoate + all-trans-Polyprenyl diphosphate => Demethylmenaquinol. all-trans-Polyprenyl diphosphate + 1,4-Dihydroxy-2-naphthoate <=> Demethylmenaquinol + Diphosphate + CO2 (R10757, EC 2.5.1.74). Catalysed by 1,4-dihydroxy-2-naphthoate polyprenyltransferase: menA (M0D58_03370).
(9) Demethylmenaquinol => Menaquinol. Demethylmenaquinol + S-Adenosyl-L-methionine <=> Menaquinol + S-Adenosyl-L-homocysteine (R09736, EC 2.1.1.163). Catalysed by demethylmenaquinone methyltransferase / 2-methoxy-6-polyprenyl-1,4-benzoquinol methylase: ubiE (M0D58_17960).

Pantothenate biosynthesis, valine/L-aspartate => pantothenate (module M00119, partly present):
(1) L-Valine <=> 3-Methyl-2-oxobutanoic acid. L-Valine + 2-Oxoglutarate <=> 3-Methyl-2-oxobutanoic acid + L-Glutamate (R01214, EC 2.6.1.42). Catalysed by branched-chain amino acid aminotransferase: M0D58_01810.
(2) 3-Methyl-2-oxobutanoic acid => 2-Dehydropantoate. 5,10-Methylenetetrahydrofolate + 3-Methyl-2-oxobutanoic acid + H2O <=> Tetrahydrofolate + 2-Dehydropantoate (R01226, EC 2.1.2.11). Catalysed by 3-methyl-2-oxobutanoate hydroxymethyltransferase: panB (M0D58_10060).
(3) 2-Dehydropantoate => (R)-Pantoate. Reaction R02472. No gene is listed for this step.
(4) New starting compound: L-Aspartate => beta-Alanine. L-Aspartate <=> beta-Alanine + CO2 (R00489, EC 4.1.1.11). Catalysed by aspartate 1-decarboxylase: M0D58_15200.
(5) (R)-Pantoate + beta-Alanine => Pantothenate. ATP + (R)-Pantoate + beta-Alanine <=> AMP + Diphosphate + Pantothenate (R02473, EC 6.3.2.1). Catalysed by pantoate--beta-alanine ligase: panC (M0D58_07370).

C1-unit interconversion, prokaryotes (module M00140, partly present):
(1) Tetrahydrofolate => 5,10-Methylenetetrahydrofolate. 5,10-Methylenetetrahydrofolate + Glycine + H2O <=> Tetrahydrofolate + L-Serine (R00945, EC 2.1.2.1). Catalysed by glycine hydroxymethyltransferase: M0D58_15400.
(2) 5,10-Methylenetetrahydrofolate <=> 5,10-Methenyltetrahydrofolate. 5,10-Methylenetetrahydrofolate + NADP+ <=> 5,10-Methenyltetrahydrofolate + NADPH (R01220, EC 1.5.1.5). Catalysed by methylenetetrahydrofolate dehydrogenase (NADP+) / methenyltetrahydrofolate cyclohydrolase: M0D58_10210.
(3) 5,10-Methenyltetrahydrofolate <=> 10-Formyltetrahydrofolate. 5,10-Methenyltetrahydrofolate + H2O <=> 10-Formyltetrahydrofolate + H+ (R01655, EC 3.5.4.9). Catalysed by methylenetetrahydrofolate dehydrogenase (NADP+) / methenyltetrahydrofolate cyclohydrolase: M0D58_10210.
(4) 10-Formyltetrahydrofolate => Tetrahydrofolate. Reaction R00943. No gene is listed for this step.

Further reactions:
* 2-Methoxy-6-all-trans-polyprenyl-1,4-benzoquinol => 5-Methoxy-2-methyl-3-(all-trans-polyprenyl)benzene-1,4-diol. S-Adenosyl-L-methionine + 2-Methoxy-6-all-trans-polyprenyl-1,4-benzoquinol <=> S-Adenosyl-L-homocysteine + 5-Methoxy-2-methyl-3-(all-trans-polyprenyl)benzene-1,4-diol (R09737, EC 2.1.1.201). Catalysed by demethylmenaquinone methyltransferase / 2-methoxy-6-polyprenyl-1,4-benzoquinol methylase: ubiE.
* Cob(II)yrinate a,c diamide => Adenosyl cobyrinate a,c diamide. 2 ATP + 2 Cob(II)yrinate a,c diamide + [Reduced NADPH---hemoprotein reductase] <=> 2 Triphosphate + 2 Adenosyl cobyrinate a,c diamide + [Oxidized NADPH---hemoprotein reductase] (R12184, EC 2.5.1.17). Catalysed by cob(I)alamin adenosyltransferase: M0D58_15650.
* Coproporphyrin III => Fe-coproporphyrin III. Fe-coproporphyrin III + 2 H+ <=> Coproporphyrin III + Fe2+ (R11329, EC 4.99.1.9). Catalysed by protoporphyrin/coproporphyrin ferrochelatase: hemH.
* D-Fructose 6-phosphate => D-Mannose 6-phosphate. D-Mannose 6-phosphate <=> D-Fructose 6-phosphate (R00772, EC 5.3.1.8). Catalysed by mannose-6-phosphate isomerase: M0D58_09325.
* UDP-glucose => UDP-glucuronate. UDP-glucose + H2O + 2 NAD+ <=> UDP-glucuronate + 2 NADH + 2 H+ (R00286, EC 1.1.1.22). Catalysed by UDPglucose 6-dehydrogenase: M0D58_12795.
* L-Gulonate => L-Gulono-1,4-lactone. L-Gulono-1,4-lactone + H2O <=> L-Gulonate (R02933, EC 3.1.1.17). Catalysed by gluconolactonase: M0D58_17475.
* 2-Oxo-3-hydroxy-4-phosphobutanoate <=> O-Phospho-4-hydroxy-L-threonine. O-Phospho-4-hydroxy-L-threonine + 2-Oxoglutarate <=> 2-Oxo-3-hydroxy-4-phosphobutanoate + L-Glutamate (R05085, EC 2.6.1.52). Catalysed by phosphoserine aminotransferase: serC (M0D58_01880).
* 3-Amino-2-oxopropyl phosphate => Pyridoxine phosphate. 3-Amino-2-oxopropyl phosphate + 1-Deoxy-D-xylulose 5-phosphate <=> Pyridoxine phosphate + Orthophosphate + 2 H2O (R05838, EC 2.6.99.2). Catalysed by pyridoxine 5-phosphate synthase: M0D58_16470.
* Pyridoxine phosphate => Pyridoxal phosphate. Pyridoxine phosphate + Oxygen <=> Hydrogen peroxide + Pyridoxal phosphate (R00278, EC 1.4.3.5). Catalysed by pyridoxamine 5'-phosphate oxidase: pdxH (M0D58_15190).
* Thiamine => Thiamin diphosphate. ATP + Thiamine <=> AMP + Thiamin diphosphate (R00619, EC 2.7.6.2). Catalysed by thiamine pyrophosphokinase: M0D58_15655.
* L-Glutamine => Carbamoyl phosphate. 2 ATP + L-Glutamine + HCO3- + H2O <=> 2 ADP + Orthophosphate + L-Glutamate + Carbamoyl phosphate (R00575, EC 6.3.5.5). Catalysed by carbamoyl-phosphate synthase large subunit: carB (M0D58_00465), M0D58_12760; carbamoyl-phosphate synthase small subunit: M0D58_00460.
* Carbamoyl phosphate => N-Carbamoyl-L-aspartate. Carbamoyl phosphate + L-Aspartate <=> Orthophosphate + N-Carbamoyl-L-aspartate (R01397, EC 2.1.3.2). Catalysed by aspartate carbamoyltransferase catalytic subunit: M0D58_00455.
* N-Carbamoyl-L-aspartate => (S)-Dihydroorotate. (S)-Dihydroorotate + H2O <=> N-Carbamoyl-L-aspartate (R01993, EC 3.5.2.3). Catalysed by dihydroorotase: M0D58_13715.
* (S)-Dihydroorotate => Orotate. (S)-Dihydroorotate + Quinone <=> Orotate + Hydroquinone (R01868, EC 1.3.5.2). Catalysed by dihydroorotate dehydrogenase: M0D58_12240.
* Orotate + 5-Phospho-alpha-D-ribose 1-diphosphate => Orotidine 5'-phosphate. Orotidine 5'-phosphate + Diphosphate <=> Orotate + 5-Phospho-alpha-D-ribose 1-diphosphate (R01870, EC 2.4.2.10). Catalysed by uridine monophosphate synthetase: pyrF (M0D58_08095).
* Orotidine 5'-phosphate => UMP. Orotidine 5'-phosphate <=> UMP + CO2 (R00965, EC 4.1.1.23). Catalysed by uridine monophosphate synthetase: pyrF.
* GTP => (8S)-3',8-Cyclo-7,8-dihydroguanosine 5'-triphosphate. GTP + S-Adenosyl-L-methionine + Reduced acceptor <=> (8S)-3',8-Cyclo-7,8-dihydroguanosine 5'-triphosphate + 5'-Deoxyadenosine + L-Methionine + Acceptor (R09394, EC 4.1.99.22). Catalysed by GTP 3',8-cyclase: moaA (M0D58_04445).
* Precursor Z => Molybdopterin. Precursor Z + 2 Thiocarboxy-[sulfur-carrier protein] <=> Molybdopterin + 2 Sulfur-carrier protein (R09395, EC 2.8.1.12). Catalysed by molybdopterin synthase catalytic subunit: M0D58_04475.
* Adenylated molybdopterin => Molybdoenzyme molybdenum cofactor. Adenylated molybdopterin + Molybdate <=> Molybdoenzyme molybdenum cofactor + AMP + H2O (R09735, EC 2.10.1.1). Catalysed by molybdopterin molybdotransferase: M0D58_04455.
* 8-Amino-7-(carboxyamino)nonanoate => Dethiobiotin. 8-Amino-7-(carboxyamino)nonanoate + ATP <=> Dethiobiotin + ADP + Orthophosphate (R12934, EC 6.3.3.3). Catalysed by dethiobiotin synthetase: bioD.
* Chorismate => 4-Amino-4-deoxychorismate. Chorismate + L-Glutamine <=> 4-Amino-4-deoxychorismate + L-Glutamate (R01716, EC 2.6.1.85). Catalysed by para-aminobenzoate synthetase component I: M0D58_11820.
* 4-Amino-4-deoxychorismate => 4-Aminobenzoate. 4-Amino-4-deoxychorismate <=> 4-Aminobenzoate + Pyruvate (R05553, EC 4.1.3.38). Catalysed by 4-amino-4-deoxychorismate lyase: M0D58_11815.
* GTP => 7,8-Dihydroneopterin 3'-triphosphate. GTP + H2O <=> 7,8-Dihydroneopterin 3'-triphosphate + Formate (R00424, EC 3.5.4.16). Catalysed by GTP cyclohydrolase IA: folE (M0D58_13565).
* 7,8-Dihydroneopterin 3'-triphosphate => 6-Pyruvoyltetrahydropterin. 7,8-Dihydroneopterin 3'-triphosphate <=> 6-Pyruvoyltetrahydropterin + Triphosphate (R04286, EC 4.2.3.12). Catalysed by 6-pyruvoyltetrahydropterin/6-carboxytetrahydropterin synthase: M0D58_14990.
* 4-Methyl-5-(2-phosphooxyethyl)thiazole + 4-Amino-5-hydroxymethyl-2-methylpyrimidine diphosphate => Thiamin monophosphate. 4-Amino-5-hydroxymethyl-2-methylpyrimidine diphosphate + 4-Methyl-5-(2-phosphooxyethyl)thiazole <=> Diphosphate + Thiamin monophosphate (R03223, EC 2.5.1.3). Catalysed by thiamine-phosphate pyrophosphorylase: thiE, M0D58_10030.
* NAD+ => NADP+. ATP + NAD+ <=> ADP + NADP+ (R00104, EC 2.7.1.23). Catalysed by NAD+ kinase: M0D58_10855.
* Dihydrofolate <=> Folate. Dihydrofolate + NAD+ <=> Folate + NADH + H+ (R02235, EC 1.5.1.3). Catalysed by dihydrofolate reductase: M0D58_14295.
* Folate => Tetrahydrofolate. Tetrahydrofolate + 2 NAD+ <=> Folate + 2 NADH + 2 H+ (R00937, EC 1.5.1.3). Catalysed by dihydrofolate reductase: M0D58_14295.
* Tetrahydrofolate <=> THF-L-glutamate. ATP + Tetrahydrofolate + L-Glutamate <=> ADP + Orthophosphate + THF-L-glutamate (R00942, EC 6.3.2.17). Catalysed by dihydrofolate synthase / folylpolyglutamate synthase: M0D58_10970.
* Folate => Tetrahydrofolate. Tetrahydrofolate + 2 NADP+ <=> Folate + 2 NADPH + 2 H+ (R00940, EC 1.5.1.3). Catalysed by dihydrofolate reductase: M0D58_14295.
* Dihydrofolate <=> Folate. Dihydrofolate + NADP+ <=> Folate + NADPH + H+ (R02236, EC 1.5.1.3). Catalysed by dihydrofolate reductase: M0D58_14295.
* UDP-glucuronate <=> UDP-D-galacturonate (R01385, EC 5.1.3.6). Catalysed by UDP-glucuronate 4-epimerase: M0D58_11765.
* 4-Amino-5-hydroxymethyl-2-methylpyrimidine => 4-Amino-2-methyl-5-(phosphooxymethyl)pyrimidine. ATP + 4-Amino-5-hydroxymethyl-2-methylpyrimidine <=> ADP + 4-Amino-2-methyl-5-(phosphooxymethyl)pyrimidine (R03471, EC 2.7.1.49). Catalysed by hydroxymethylpyrimidine/phosphomethylpyrimidine kinase: M0D58_10025.
* Enzyme N6-(dihydrolipoyl)lysine <=> Enzyme N6-(lipoyl)lysine. Enzyme N6-(dihydrolipoyl)lysine + NAD+ <=> Enzyme N6-(lipoyl)lysine + NADH + H+ (R07618, EC 1.8.1.4). Catalysed by dihydrolipoyl dehydrogenase: lpdA (M0D58_03895), lpdA (M0D58_05510).
* L-Methionine => S-Adenosyl-L-methionine. Orthophosphate + Diphosphate + S-Adenosyl-L-methionine <=> ATP + L-Methionine + H2O (R00177, EC 2.5.1.6). Catalysed by S-adenosylmethionine synthetase: metK (M0D58_09890).
* Nicotinamide => Nicotinate. Nicotinamide + H2O <=> Nicotinate + Ammonia (R01268, EC 3.5.1.19). Catalysed by nicotinamidase/pyrazinamidase: pncA (M0D58_02315).
* Nicotinate => Nicotinate D-ribonucleotide. Nicotinate D-ribonucleotide + Diphosphate + ADP + Orthophosphate <=> Nicotinate + 5-Phospho-alpha-D-ribose 1-diphosphate + ATP + H2O + H+ (R01724, EC 6.3.4.21). Catalysed by nicotinate phosphoribosyltransferase: pncB (M0D58_13080).
* Cob(I)alamin => Cobamide coenzyme. ATP + Cob(I)alamin <=> Triphosphate + Cobamide coenzyme (R01492, EC 2.5.1.17). Catalysed by cob(I)alamin adenosyltransferase: M0D58_15650.
* 3-(4-Hydroxyphenyl)pyruvate => Homogentisate. 3-(4-Hydroxyphenyl)pyruvate + Oxygen <=> Homogentisate + CO2 (R02521, EC 1.13.11.27). Catalysed by 4-hydroxyphenylpyruvate dioxygenase: hppD (M0D58_06925).
* L-Cysteine => [Enzyme]-S-sulfanylcysteine. [Enzyme]-cysteine + L-Cysteine <=> [Enzyme]-S-sulfanylcysteine + L-Alanine (R07460, EC 2.8.1.7). Catalysed by cysteine desulfurase: M0D58_04485, M0D58_06365.
* 7,8-Dihydrobiopterin => Tetrahydrobiopterin. Tetrahydrobiopterin + NADP+ <=> 7,8-Dihydrobiopterin + NADPH + H+ (R11765, EC 1.5.1.3). Catalysed by dihydrofolate reductase: M0D58_14295.
* THF-polyglutamate <=> THF-polyglutamate. ATP + THF-polyglutamate(n) + L-Glutamate <=> ADP + Orthophosphate + THF-polyglutamate(n+1) (R04241, EC 6.3.2.17). Catalysed by dihydrofolate synthase / folylpolyglutamate synthase: M0D58_10970.

Modules complete in this genome:
* Adenine ribonucleotide biosynthesis, IMP => ADP,ATP (M00049)
* Pyrimidine ribonucleotide biosynthesis, UMP => UDP/UTP,CDP/CTP (M00052)
* NAD biosynthesis, aspartate => quinolinate => NAD (M00115)
* Coenzyme A biosynthesis, pantothenate => CoA (M00120)
* Heme biosynthesis, plants and bacteria, glutamate => heme (M00121)
* Biotin biosynthesis, pimeloyl-ACP/CoA => biotin (M00123)
* Lipoic acid biosynthesis, plants and bacteria, octanoyl-ACP => dihydrolipoyl-E2/H (M00881)
